17428 (SBRG/Pseudomonas_putida_GEMs): Starch and sucrose metabolism
Organism: an organism or community that the file does not name
6 reactions and 4 genes.
The model file names no subsystems; reactions are grouped by the subsystem or pathway that their identifiers have in BiGG, VMH, KEGG or MetaCyc, so a group may be only a fragment of its pathway.

1. maltosyltransferase 4 units specific
   2 Alpha-maltose 1-phosphate → Glycogen 4 units linear glucan + 2 Phosphate  (cytosol)
   Genes: PP_4060

2. 1 4 alpha glucan branching enzyme glyg4n bglyg4n, EC 2.4.1.18
   Glycogen 4 units linear glucan → Branching glycogen 4 units  (cytosol)
   Genes: PP_4058

3. glycogen phosphorylase 4 units, EC 2.4.1.1
   Branching glycogen 4 units + 4 Phosphate → 4 D-Glucose 1-phosphate  (cytosol)
   Genes: PP_5041

4. glycogen debranching enzyme bglyg4n glyg4n
   Branching glycogen 4 units → Glycogen 4 units linear glucan  (cytosol)
   Genes: PP_4055

5. glycogen phosphorylase 4 units, EC 2.4.1.1
   Glycogen 4 units linear glucan + 4 Phosphate → 4 D-Glucose 1-phosphate  (cytosol)
   Genes: PP_5041

6. isoamylase, EC 3.2.1.68
   Branching glycogen 4 units + H2O → Maltotetraose  (cytosol)
   Genes: PP_4055

Genes: PP_4058, PP_5041, PP_4055, PP_4060